1122984.13 (emmamglass/PATHGENN): Pantothenate and CoA biosynthesis
Organism: Prevotella intermedia ATCC 25611 = DSM 20706
11 reactions and 8 genes.
The model file names no subsystems; reactions are grouped by the subsystem or pathway that their identifiers have in BiGG, VMH, KEGG or MetaCyc, so a group may be only a fragment of its pathway.
Gene identifiers with a prefix, such as pit:PIN17_A1598, appear to be sequence matches in KEGG and can belong to other species.

1. CoA:apo-[acyl-carrier-protein] pantetheinephosphotransferase (rxn06023_c), EC 2.7.8.-, 2.7.8.7
   apo-ACP + CoA ⇌ Adenosine 3-5-bisphosphate + ACP  (cytosol)
   Genes: pit:PIN17_A1598

2. (R)-Pantoate:NADP+ 2-oxidoreductase (rxn37906_c), EC 1.1.1.169
   Pantoate + NADP ⇌ 2-Dehydropantoate + NADPH + H+  (cytosol)
   Genes: sdz:Asd1617_00381

3. 3-CH3-2-OXOBUTANOATE-OH-CH3-XFER-RXN (rxn30578_c), EC 2.1.2.11
   H2O + 3-Methyl-2-oxobutanoate + 5-10-Methylenetetrahydrofolate ⇌ Tetrahydrofolate + 2-Dehydropantoate  (cytosol)
   Genes: pit:PIN17_0300

4. ATP:pantothenate 4'-phosphotransferase (rxn02128_c), EC 2.7.1.33, 2.7.1.34
   Pantetheine + ATP ⇌ Phosphopantetheine + ADP + H+  (cytosol)
   Genes: pit:PIN17_A1404

5. Pantetheine-Phosphate Adenylyltransferase (rxn32643_c), EC 2.7.7.3
   ATP + Phosphopantetheine → PPi + Dephospho-CoA  (cytosol)
   Genes: pit:PIN17_A0516

6. Dephospho-Coa Kinase (rxn33067_c), EC 2.7.1.24
   Dephospho-CoA + ATP → ADP + CoA + H+  (cytosol)
   Genes: pdt:Prede_1602 or pit:PIN17_A1131

7. ATP:pantothenate 4'-phosphotransferase (rxn03047_c), EC 2.7.1.33
   N-Pantothenoylcysteine + ATP ⇌ ADP + H+ + (R)-4'-Phosphopantothenoyl-L-cysteine  (cytosol)
   Genes: pit:PIN17_A1404

8. N-[(R)-4'-Phosphopantothenoyl]-L-cysteine carboxy-lyase (rxn02341_c), EC 4.1.1.36
   (R)-4'-Phosphopantothenoyl-L-cysteine + H+ → Phosphopantetheine + CO2  (cytosol)
   Genes: pit:PIN17_0441

9. ATP:pantothenate 4-phosphotransferase (R03018_c)
   PAN [extracellular] + H2O [cytosol] + ATP [cytosol] → ADP [cytosol] + Phosphate [cytosol] + H+ [cytosol] + PAN [cytosol]

10. ATP:pantothenate 4'-phosphotransferase (rxn12510_c), EC 2.7.1.33
   ATP + PAN ⇌ ADP + H+ + 4-phosphopantothenate  (cytosol)
   Genes: pit:PIN17_A1404

11. (R)-4'-Phosphopantothenate:L-Cysteine Ligase (rxn09177_c), EC 6.3.2.5
   4-phosphopantothenate + CTP + L-Cysteine → PPi + CMP + 2 H+ + (R)-4'-Phosphopantothenoyl-L-cysteine  (cytosol)
   Genes: pit:PIN17_0441

Genes: pdt:Prede_1602, pit:PIN17_A1131, pit:PIN17_0441, pit:PIN17_A1598, pit:PIN17_A0516, sdz:Asd1617_00381, pit:PIN17_0300, pit:PIN17_A1404